Path2Models BMID000000141005: Arginine and proline metabolism
Organism: Pseudoxanthomonas spadix (strain BD-a59)
60 reactions and 67 genes.
The model assigns no subsystems; reactions are grouped by the KEGG pathway of their KEGG reaction, so a group may be only a fragment of its pathway. Arrows are two-way because the pipeline did not curate directions.

1. L-Glutamate:ammonia ligase (ADP-forming) (MNXR32767_i), EC 6.3.1.2
   H(+) + L-glutamine zwitterion + ADP + phosphate <=> NH4(+) + ATP + L-glutamate  (intracellular)
   Genes: DSC_02050 or DSC_07670 or DSC_07680 or MetaCyc_GH5V_213_MONOMER or MetaCyc_GH5V_1348_MONOMER or MetaCyc_GH5V_1350_MONOMER

2. L-glutamate:NAD+ oxidoreductase (deaminating) (MNXR32818_i), EC 1.4.1.2, 1.4.1.3, 1.4.1.4
   H2O + NAD(+) + L-glutamate <=> H(+) + NADH(2-) + NH4(+) + 2-oxoglutarate  (intracellular)
   Genes: DSC_08435 or DSC_02310 or DSC_02315 or MetaCyc_GH5V_1501_MONOMER or MetaCyc_GH5V_1553_MONOMER

3. N2-Acetyl-L-ornithine:2-oxoglutarate aminotransferase (MNXR30610_i), EC 2.6.1.11
   2-oxoglutarate + N(2)-acetyl-L-ornithine zwitterion <=> 2-acetamido-5-oxopentanoate + L-glutamate  (intracellular)
   Genes: DSC_13625 or MetaCyc_GH5V_1086_MONOMER or MetaCyc_GH5V_2564_MONOMER

4. N-acetyl-L-glutamate-5-semialdehyde:NADP+ 5-oxidoreductase (phosphrylating) (MNXR571_i), EC 1.2.1.38
   H(+) + N-acetyl-L-gamma-glutamyl phosphate(3-) + NADPH <=> 2-acetamido-5-oxopentanoate + NADP(+) + phosphate  (intracellular)
   Genes: DSC_08090 or MetaCyc_GH5V_1432_MONOMER

5. (S)-1-pyrroline-5-carboxylate:NADP+ oxidoreductase (MNXR32829_i), EC 1.5.1.12
   2 H2O + (S)-1-pyrroline-5-carboxylate + NADP(+) <=> H(+) + NADPH + L-glutamate  (intracellular)
   Genes: DSC_15505 or MetaCyc_GH5V_2941_MONOMER

6. (S)-1-pyrroline-5-carboxylate:NAD+ oxidoreductase (MNXR32068_i), EC 1.5.1.-, 1.5.1.12
   2 H2O + (S)-1-pyrroline-5-carboxylate + NAD(+) <=> H(+) + NADH(2-) + L-glutamate  (intracellular)
   Genes: DSC_15505

7. L-Glutamate 5-semialdehyde:NAD+ oxidoreductase (MNXR32297_i), EC 1.5.1.12
   H2O + L-glutamic 5-semialdehyde zwitterion + NAD(+) <=> 2 H(+) + NADH(2-) + L-glutamate  (intracellular)
   Genes: DSC_15505

8. ATP:L-glutamate 5-phosphotransferase (MNXR32778_i), EC 2.7.2.11
   ATP + L-glutamate <=> L-gamma-glutamyl phosphate(2-) + ADP  (intracellular)
   Genes: DSC_08100 or MetaCyc_GH5V_1434_MONOMER

9. L-glutamate-5-semialdehyde:NADP+ 5-oxidoreductase (phosphorylating) (MNXR2454_i), EC 1.2.1.41
   H(+) + L-gamma-glutamyl phosphate(2-) + NADPH <=> L-glutamic 5-semialdehyde zwitterion + NADP(+) + phosphate  (intracellular)
   Genes: DSC_08105 or MetaCyc_GH5V_1435_MONOMER

10. L-Ornithine:2-oxo-acid aminotransferase (MNXR32762_i), EC 2.6.1.13
   L-ornithinium(1+) + 2-oxoglutarate <=> L-glutamic 5-semialdehyde zwitterion + L-glutamate  (intracellular)
   Genes: MetaCyc_GH5V_2564_MONOMER

11. R03314 (MNXR2453_i)
   H(+) + H2O + (S)-1-pyrroline-5-carboxylate <=> L-glutamic 5-semialdehyde zwitterion  (intracellular)

12. L-Glutamine amidohydrolase (MNXR32746_i), EC 1.4.1.13, 1.4.7.1, 3.5.1.2, 3.5.1.38, 4.3.3.6, 6.3.5.4, 6.3.5.5
   H2O + L-glutamine zwitterion <=> NH4(+) + L-glutamate  (intracellular)
   Genes: DSC_02050 or DSC_07670 or DSC_07680 or MetaCyc_GH5V_240_MONOMER or MetaCyc_GH5V_265_MONOMER or MetaCyc_GH5V_266_MONOMER or MetaCyc_GH5V_1558_MONOMER or MetaCyc_GH5V_1560_MONOMER or MetaCyc_GH5V_2044_MONOMER

13. N2-Acetyl-L-ornithine:L-glutamate N-acetyltransferase (MNXR33559_i), EC 2.3.1.35
   L-ornithinium(1+) + N-acetyl-L-glutamate(2-) <=> N(2)-acetyl-L-ornithine zwitterion + L-glutamate  (intracellular)
   Genes: DSC_08080

14. N2-Acetyl-L-ornithine amidohydrolase (MNXR437_i), EC 3.5.1.14, 3.5.1.16
   H2O + N(2)-acetyl-L-ornithine zwitterion <=> L-ornithinium(1+) + acetate  (intracellular)
   Genes: DSC_08080 or MetaCyc_GH5V_1430_MONOMER

15. L-Arginine amidinohydrolase (MNXR780_i), EC 3.5.3.1
   H2O + L-argininium(1+) <=> L-ornithinium(1+) + urea  (intracellular)

16. Carbamoyl-phosphate:L-ornithine carbamoyltransferase (MNXR3940_i), EC 2.1.3.3
   H(+) + L-citrulline zwitterion + phosphate <=> L-ornithinium(1+) + carbamoyl phosphate(2-)  (intracellular)
   Genes: MetaCyc_GH5V_1428_MONOMER

17. carbamoyl-phosphate:N2-acetyl-L-ornithine carbamoyltransferase (MNXR8742_i), EC 2.1.3.9
   H(+) + N-acetyl-L-citrullinate + phosphate <=> carbamoyl phosphate(2-) + N(2)-acetyl-L-ornithine zwitterion  (intracellular)
   Genes: MetaCyc_GH5V_1428_MONOMER

18. Carbon-dioxide:ammonia ligase (ADP-forming,carbamate-phosphorylating) (MNXR6370_i), EC 6.3.4.16
   3 H(+) + carbamoyl phosphate(2-) + 2 ADP + phosphate <=> CO(2) + NH4(+) + H2O + 2 ATP  (intracellular)
   Genes: MetaCyc_GH5V_1558_MONOMER or MetaCyc_GH5V_1560_MONOMER

19. S-adenosyl-L-methionine carboxy-lyase [(5-deoxy-5-adenosyl)(3-aminopropyl)methylsulfonium-forming] (MNXR484_i), EC 4.1.1.50
   H(+) + S-adenosyl-L-methionine <=> CO(2) + S-adenosylmethioninaminium  (intracellular)
   Genes: DSC_02350 or MetaCyc_GH5V_273_MONOMER

20. S-adenosylmethioninamine:putrescine 3-aminopropyltransferase (MNXR4892_i), EC 2.5.1.16
   H(+) + spermidine(3+) + 5'-S-methyl-5'-thioadenosine <=> putrescine + S-adenosylmethioninaminium  (intracellular)
   Genes: DSC_00120 or MetaCyc_GH5V_3023_MONOMER

21. S-adenosylmethioninamine:spermidine 3-aminopropyltransferase (MNXR4895_i), EC 2.5.1.16, 2.5.1.22
   H(+) + 5'-S-methyl-5'-thioadenosine + spermine(4+) <=> spermidine(3+) + S-adenosylmethioninaminium  (intracellular)
   Genes: DSC_00120

22. N-Carbamoylputrescine amidohydrolase (MNXR6619_i), EC 3.5.1.53
   2 H(+) + N-carbamoylputrescinium(1+) + H2O <=> putrescine + CO(2) + NH4(+)  (intracellular)
   Genes: DSC_10395

23. L-Proline,2-oxoglutarate:oxygen oxidoreductase (4-hydroxylating) (MNXR4440_i), EC 1.14.11.-, 1.14.11.2, 1.14.11.29
   CO(2) + succinate(2-) + trans-4-hydroxy-L-proline zwitterion <=> L-proline + 2-oxoglutarate + dioxygen  (intracellular)
   Genes: DSC_10945

24. L-Glutamate:NADP+ oxidoreductase (deaminating) (MNXR33333_i), EC 1.4.1.13, 1.4.1.2, 1.4.1.3, 1.4.1.4
   H2O + NADP(+) + L-glutamate <=> H(+) + NH4(+) + 2-oxoglutarate + NADPH  (intracellular)
   Genes: DSC_02310 or DSC_02315 or DSC_08435 or MetaCyc_GH5V_265_MONOMER or MetaCyc_GH5V_266_MONOMER

25. N2-succinyl-L-ornithine:2-oxoglutarate 5-aminotransferase (MNXR32423_i), EC 2.6.1.81
   N(2)-succinyl-L-ornithinate(1-) + 2-oxoglutarate <=> N-succinyl-L-glutamic 5-semialdehyde(2-) + L-glutamate  (intracellular)
   Genes: MetaCyc_GH5V_2564_MONOMER

26. acetyl-CoA:L-glutamate N-acetyltransferase (MNXR30582_i), EC 2.1.4.1, 2.3.1.1
   H(+) + CoA + N-acetyl-L-glutamate(2-) <=> acetyl-CoA(4-) + L-glutamate  (intracellular)
   Genes: MetaCyc_GH5V_1431_MONOMER

27. N-succinyl-L-glutamate amidohydrolase (MNXR32394_i), EC 3.5.1.96
   succinate(2-) + L-glutamate <=> N-(3-carboxylatopropanoyl)-L-glutamate(3-) + H2O  (intracellular)

28. N-succinyl-L-glutamate 5-semialdehyde:NAD+ oxidoreductase (MNXR4831_i), EC 1.2.1.71
   2 H(+) + NADH(2-) + N-(3-carboxylatopropanoyl)-L-glutamate(3-) <=> N-succinyl-L-glutamic 5-semialdehyde(2-) + H2O + NAD(+)  (intracellular)
   Genes: MetaCyc_GH5V_1311_MONOMER or MetaCyc_GH5V_1359_MONOMER or MetaCyc_GH5V_1606_MONOMER or MetaCyc_GH5V_2768_MONOMER

29. L-Proline:NAD+ 5-oxidoreductase (MNXR4062_i), EC 1.5.1.2, 1.5.99.8
   H(+) + H(+) + NADH(2-) + (S)-1-pyrroline-5-carboxylate <=> L-proline + NAD(+)  (intracellular)
   Genes: DSC_13265 or DSC_15505

30. trans-4-Hydroxy-L-proline:NAD+ 5-oxidoreductase (MNXR3011_i), EC 1.5.1.12, 1.5.1.2
   H(+) + H(+) + NADH(2-) + 1-pyrroline-3-hydroxy-5-carboxylate <=> NAD(+) + trans-4-hydroxy-L-proline zwitterion  (intracellular)
   Genes: DSC_13265

31. trans-4-Hydroxy-L-proline:NADP+ 5-oxidoreductase (MNXR3012_i), EC 1.5.1.12, 1.5.1.2
   H(+) + H(+) + NADPH + 1-pyrroline-3-hydroxy-5-carboxylate <=> NADP(+) + trans-4-hydroxy-L-proline zwitterion  (intracellular)
   Genes: DSC_13265

32. trans-4-Hydroxy-L-proline:(acceptor) oxidoreductase (MNXR59472_i), EC 1.5.-.-, 1.5.1.12, 1.5.99.8
   H(+) + FADH2 + 1-pyrroline-3-hydroxy-5-carboxylate <=> trans-4-hydroxy-L-proline zwitterion + FAD  (intracellular)
   Genes: DSC_13265

33. L-Proline:NADP+ 5-oxidoreductase (MNXR55820_i), EC 1.5.1.2
   2 H(+) + (S)-1-pyrroline-5-carboxylate + NADPH <=> L-proline + NADP(+)  (intracellular)
   Genes: DSC_13265 or DSC_15505 or MetaCyc_GH5V_2492_MONOMER

34. L-1-Pyrroline-3-hydroxy-5-carboxylate:NADP+ oxidoreductase (MNXR26535_i), EC 1.5.1.12
   2 H2O + NADP(+) + 1-pyrroline-3-hydroxy-5-carboxylate <=> H(+) + 4-hydroxy-L-glutamate(1-) + NADPH  (intracellular)
   Genes: DSC_15505

35. L-1-Pyrroline-3-hydroxy-5-carboxylate:NAD+ oxidoreductase (MNXR26532_i), EC 1.5.1.-, 1.5.1.12
   2 H2O + NAD(+) + 1-pyrroline-3-hydroxy-5-carboxylate <=> H(+) + NADH(2-) + 4-hydroxy-L-glutamate(1-)  (intracellular)
   Genes: DSC_15505 or MetaCyc_GH5V_2941_MONOMER

36. L-erythro-4-Hydroxyglutamate:NAD+ oxidoreductase (MNXR54919_i), EC 1.5.1.12, 1.5.99.8
   H2O + L-4-hydroxyglutamate semialdehyde + NAD(+) <=> 2 H(+) + NADH(2-) + 4-hydroxy-L-glutamate(1-)  (intracellular)
   Genes: DSC_15505

37. 4-aminobutanal:NAD+ 1-oxidoreductase (MNXR337_i), EC 1.2.1.-, 1.2.1.19, 1.2.1.3
   H2O + 4-ammoniobutanal + NAD(+) <=> 2 H(+) + NADH(2-) + 4-aminobutanoate  (intracellular)
   Genes: DSC_01640 or DSC_14640

38. 4-Aminobutyraldehyde:NAD+ oxidoreductase (MNXR14923_i), EC 1.2.1.3
   H2O + 4-ammoniobutanal + NADP(+) <=> 2 H(+) + 4-aminobutanoate + NADPH  (intracellular)
   Genes: DSC_01640 or DSC_14640

39. 4-(Glutamylamino)butanoate amidohydrolase (MNXR31549_i), EC 3.5.1.94
   4-(L-gamma-glutamylamino)butanoate + H2O <=> 4-aminobutanoate + L-glutamate  (intracellular)
   Genes: MetaCyc_GH5V_1349_MONOMER

40. N4-Acetylaminobutanal:NAD+ oxidoreductase (MNXR3689_i), EC 1.2.1.3
   2 H(+) + NADH(2-) + 4-acetamidobutanoate <=> 4-acetamidobutanal + H2O + NAD(+)  (intracellular)
   Genes: DSC_01640 or DSC_14640 or MetaCyc_GH5V_131_MONOMER or MetaCyc_GH5V_1311_MONOMER or MetaCyc_GH5V_1359_MONOMER or MetaCyc_GH5V_1606_MONOMER or MetaCyc_GH5V_2768_MONOMER

41. N-Acetylputrescine:oxygen oxidoreductase(deaminating)(flavin-containing) (MNXR55048_i), EC 1.4.3.4
   H(+) + NH4(+) + 4-acetamidobutanal + hydrogen peroxide <=> H(+) + N-acetylputrescinium + H2O + dioxygen  (intracellular)
   Genes: DSC_03425

42. R07415 (MNXR2613_i), EC 1.4.3.-
   gamma-L-glutamylputrescinium(1+) + H2O + dioxygen <=> gamma-glutamyl-gamma-aminobutyraldehyde + NH4(+) + hydrogen peroxide  (intracellular)
   Genes: DSC_07665

43. 4-Guanidinobutanamide amidohydrolase (MNXR55041_i), EC 3.5.1.4
   H2O + 4-guanidiniumylbutanamide(1+) <=> 4-guanidinobutanoic acid zwitterion + NH4(+)  (intracellular)
   Genes: DSC_12680 or MetaCyc_GH5V_1789_MONOMER or MetaCyc_GH5V_2370_MONOMER

44. Creatinine iminohydrolase (MNXR5481_i), EC 3.5.4.1, 3.5.4.21
   H(+) + creatinine + H2O <=> NH4(+) + N-methylhydantoin  (intracellular)
   Genes: DSC_02995

45. N2-succinyl-L-arginine iminohydrolase (decarboxylating) (MNXR4763_i), EC 2.6.1.69, 3.5.3.23
   2 H(+) + N(2)-(3-carboxylatopropionyl)-L-arginine(1-) + 2 H2O <=> N(2)-succinyl-L-ornithinate(1-) + CO(2) + 2 NH4(+)  (intracellular)

46. L-arginine carboxy-lyase (agmatine-forming) (MNXR778_i), EC 4.1.1.19
   H(+) + L-argininium(1+) <=> CO(2) + agmatinium(2+)  (intracellular)
   Genes: DSC_00115 or MetaCyc_GH5V_3022_MONOMER

47. L-Arginine:oxygen 2-oxidoreductase (decarboxylating) (MNXR5599_i), EC 1.13.12.1
   dioxygen + L-argininium(1+) <=> CO(2) + H2O + 4-guanidiniumylbutanamide(1+)  (intracellular)
   Genes: MetaCyc_GH5V_3022_MONOMER

48. urea-1-carboxylate amidohydrolase (MNXR681_i), EC 3.5.1.54
   3 H(+) + urea-1-carboxylate + H2O <=> 2 CO(2) + 2 NH4(+)  (intracellular)
   Genes: MetaCyc_GH5V_47_MONOMER

49. N-(omega)-Hydroxyarginine,NADPH:oxygen oxidoreductase (nitric-oxide-forming) (MNXR55775_i), EC 1.14.13.165, 1.14.13.39
   H(+) + 2 H2O + 2 L-citrulline zwitterion + 2 nitric oxide + NADP(+) <=> 2 H(+) + 2 N(omega)-hydroxyarginine + 2 dioxygen + NADPH  (intracellular)
   Genes: MetaCyc_GH5V_955_MONOMER

50. L-Arginine,NADPH:oxygen oxidoreductase (N-(omega)-hydroxyarginine-forming) (MNXR55774_i), EC 1.14.13.165, 1.14.13.39
   H(+) + dioxygen + NADPH + L-argininium(1+) <=> H(+) + N(omega)-hydroxyarginine + H2O + NADP(+)  (intracellular)
   Genes: MetaCyc_GH5V_955_MONOMER

51. L-Arginine,NADPH:oxygen oxidoreductase (nitric-oxide-forming) (MNXR7577_i), EC 1.14.13.165, 1.14.13.39
   4 H2O + 2 L-citrulline zwitterion + 2 nitric oxide + 3 NADP(+) <=> H(+) + 4 dioxygen + 3 NADPH + 2 L-argininium(1+)  (intracellular)
   Genes: MetaCyc_GH5V_955_MONOMER

52. 2-(Nomega-L-arginino)succinate arginine-lyase (fumarate-forming) (MNXR782_i), EC 4.3.2.1
   L-argininium(1+) + fumarate(2-) <=> (N(omega)-L-arginino)succinate(1-)  (intracellular)
   Genes: DSC_08095 or MetaCyc_GH5V_1433_MONOMER

53. L-Citrulline:L-aspartate ligase (AMP-forming) (MNXR783_i), EC 6.3.4.5
   H(+) + diphosphate(3-) + AMP + (N(omega)-L-arginino)succinate(1-) <=> L-citrulline zwitterion + ATP + L-aspartate(1-)  (intracellular)
   Genes: DSC_08075 or MetaCyc_GH5V_1429_MONOMER

54. N-acetyl-L-citrulline amidohydrolase (MNXR8886_i), EC 3.5.1.16, 3.5.1.-
   H2O + N-acetyl-L-citrullinate <=> L-citrulline zwitterion + acetate  (intracellular)
   Genes: DSC_08080 or MetaCyc_GH5V_1430_MONOMER

55. L-proline:(acceptor) oxidoreductase (MNXR56693_i), EC 1.5.99.8
   H(+) + AH2 + (S)-1-pyrroline-5-carboxylate <=> L-proline + an oxidized electron acceptor  (intracellular)
   Genes: DSC_15505 or DSC_13265 or MetaCyc_GH5V_2941_MONOMER

56. R00135 (MNXR59113_i), EC 3.4.11.5
   H2O + a peptide <=> L-proline + a peptide  (intracellular)
   Genes: DSC_13070

57. putrescine:pyruvate aminotransferase (MNXR18336_i), EC 2.6.1.-
   putrescine + pyruvate <=> L-alanine zwitterion + 4-ammoniobutanal  (intracellular)
   Genes: DSC_07685

58. Urea:carbon-dioxide ligase (ADP-forming) (MNXR5299_i), EC 6.3.4.6
   H(+) + urea-1-carboxylate + ADP + phosphate <=> urea + ATP + bicarbonate  (intracellular)
   Genes: DSC_01225

59. ATP:N-acetyl-L-glutamate 5-phosphotransferase (MNXR382_i), EC 2.7.2.8
   ATP + N-acetyl-L-glutamate(2-) <=> N-acetyl-L-gamma-glutamyl phosphate(3-) + ADP  (intracellular)
   Genes: DSC_08085 or MetaCyc_GH5V_1431_MONOMER

60. D-4-Hydroxy-2-oxoglutarate glyoxylate-lyase (MNXR56317_i), EC 4.1.1.3, 4.1.2.14, 4.1.3.16
   pyruvate + glyoxylate <=> D-4-hydroxy-2-oxoglutarate  (intracellular)
   Genes: DSC_07850

Genes: DSC_08075, MetaCyc_GH5V_1429_MONOMER, DSC_08095, MetaCyc_GH5V_1433_MONOMER, DSC_08435, DSC_02310, DSC_02315, MetaCyc_GH5V_1501_MONOMER, MetaCyc_GH5V_1553_MONOMER, DSC_02050, DSC_07670, DSC_07680, MetaCyc_GH5V_213_MONOMER, MetaCyc_GH5V_1348_MONOMER, MetaCyc_GH5V_1350_MONOMER, DSC_15505, MetaCyc_GH5V_2941_MONOMER, DSC_00120, MetaCyc_GH5V_3023_MONOMER, DSC_02350, MetaCyc_GH5V_273_MONOMER, DSC_08085, MetaCyc_GH5V_1431_MONOMER, DSC_08090, MetaCyc_GH5V_1432_MONOMER, DSC_13625, MetaCyc_GH5V_1086_MONOMER, MetaCyc_GH5V_2564_MONOMER, DSC_08080, MetaCyc_GH5V_1430_MONOMER, DSC_13265, MetaCyc_GH5V_2492_MONOMER, DSC_13070, DSC_10945, DSC_07850, DSC_12680, MetaCyc_GH5V_1789_MONOMER, MetaCyc_GH5V_2370_MONOMER, DSC_00115, MetaCyc_GH5V_3022_MONOMER, DSC_10395, DSC_08100, MetaCyc_GH5V_1434_MONOMER, DSC_08105, MetaCyc_GH5V_1435_MONOMER, DSC_07665, DSC_07685, DSC_01640, DSC_14640, DSC_03425, MetaCyc_GH5V_131_MONOMER, MetaCyc_GH5V_1311_MONOMER, MetaCyc_GH5V_1359_MONOMER, MetaCyc_GH5V_1606_MONOMER, MetaCyc_GH5V_2768_MONOMER, DSC_01225, DSC_02995, MetaCyc_GH5V_240_MONOMER, MetaCyc_GH5V_265_MONOMER, MetaCyc_GH5V_266_MONOMER, MetaCyc_GH5V_1558_MONOMER, MetaCyc_GH5V_1560_MONOMER, MetaCyc_GH5V_2044_MONOMER, MetaCyc_GH5V_1428_MONOMER, MetaCyc_GH5V_1349_MONOMER, MetaCyc_GH5V_47_MONOMER, MetaCyc_GH5V_955_MONOMER